Cardiolipin Biosynthesis CL(i-12:0/a-13:0/i-16:0/a-15:0) (SMP0049627, PW050535)

Organism: Homo sapiens
Category: Disease

Description:
Cardiolipin (CL) is an important component of the inner mitochondrial membrane where it constitutes about 20% of the total lipid composition. It is essential for the optimal function of numerous enzymes that are involved in mitochondrial energy metabolism. (Wikipedia) Cardiolipin biosynthesis occurs mainly in the mitochondria, but there also exists an alternative synthesis route for CDP-diacylglycerol that takes place in the endoplasmic reticulum. This second route may supplement this pathway. All membrane-localized enzymes are coloured dark green in the image. First, dihydroxyacetone phosphate (or glycerone phosphate) from glycolysis is used by the cytosolic enzyme glycerol-3-phosphate dehydrogenase [NAD(+)] to synthesize sn-glycerol 3-phosphate. Second, the mitochondrial outer membrane enzyme glycerol-3-phosphate acyltransferase esterifies an acyl-group to the sn-1 position of sn-glycerol 3-phosphate to form 1-acyl-sn-glycerol 3-phosphate (lysophosphatidic acid or LPA). Third, the enzyme 1-acyl-sn-glycerol-3-phosphate acyltransferase converts LPA into phosphatidic acid (PA or 1,2-diacyl-sn-glycerol 3-phosphate) by esterifying an acyl-group to the sn-2 position of the glycerol backbone. PA is then transferred to the inner mitochondrial membrane to continue cardiolipin synthesis. Fourth, magnesium-dependent phosphatidate cytidylyltransferase catalyzes the conversion of PA into CDP-diacylglycerol. Fifth, CDP-diacylglycerol--glycerol-3-phosphate 3-phosphatidyltransferase synthesizes phosphatidylglycerophosphate (PGP). Sixth, phosphatidylglycerophosphatase and protein-tyrosine phosphatase dephosphorylates PGP to form phosphatidylglycerol (PG). Last, cardiolipin synthase catalyzes the synthesis of cardiolipin by transferring a phosphatidyl group from a second CDP-diacylglycerol to PG. It requires a divalent metal cation cofactor. Newly synthesized cardiolipins undergo remodeling, a process carried out by the enzyme tafazzin. A mutated tafazzin gene disrupts this post-synthetic remodeling and causes Barth syndrome (BTHS), an X-linked human disease (PMID: 16973164). BTHS patients seem to lack acyl specificity and consequently, many potential cardiolipin species can exist (PMID: 16226238).

Proteins:
Phosphatidate cytidylyltransferase 2 (CDS2, O95674); Cardiolipin synthase (CRLS1, Q9UJA2); CDP-diacylglycerol--glycerol-3-phosphate 3-phosphatidyltransferase, mitochondrial (PGS1, Q32NB8); Glycerol-3-phosphate acyltransferase 1, mitochondrial (GPAM, Q9HCL2); Glycerol-3-phosphate dehydrogenase [NAD(+)], cytoplasmic (GPD1, P21695); Phosphatidylglycerophosphatase and protein-tyrosine phosphatase 1 (PTPMT1, Q8WUK0); 1-acyl-sn-glycerol-3-phosphate acyltransferase epsilon (AGPAT5, Q9NUQ2)

Metabolites:
Anteisotridecanoyl-CoA; CDP-DG(i-12:0/a-13:0); CDP-DG(i-16:0/a-15:0); CL(i-12:0/a-13:0/i-16:0/a-15:0); Coenzyme A; Cytidine monophosphate; Cytidine triphosphate; Dihydroxyacetone phosphate; Glycerol 3-phosphate; Hydrogen Ion; Isododecanoyl-CoA; LPA(i-12:0/0:0); NAD; NADH; PA(i-12:0/a-13:0); PG(i-12:0/a-13:0); PGP(i-12:0/a-13:0); Phosphate; Pyrophosphate; Water

Steps:
1. NADH + Dihydroxyacetone phosphate + Hydrogen Ion => NAD + Glycerol 3-phosphate; catalysed by Glycerol-3-phosphate dehydrogenase [NAD(+)], cytoplasmic (GPD1)
2. Isododecanoyl-CoA + Glycerol 3-phosphate => Coenzyme A + LPA(i-12:0/0:0); catalysed by Glycerol-3-phosphate acyltransferase 1, mitochondrial (GPAM)
3. LPA(i-12:0/0:0) + Anteisotridecanoyl-CoA => Coenzyme A + PA(i-12:0/a-13:0); catalysed by 1-acyl-sn-glycerol-3-phosphate acyltransferase epsilon (AGPAT5)
4. Cytidine triphosphate + PA(i-12:0/a-13:0) => CDP-DG(i-12:0/a-13:0) + Pyrophosphate; catalysed by Phosphatidate cytidylyltransferase 2 (CDS2); EC 2.7.7.41
5. CDP-DG(i-12:0/a-13:0) + Glycerol 3-phosphate => Cytidine monophosphate + PGP(i-12:0/a-13:0); catalysed by CDP-diacylglycerol--glycerol-3-phosphate 3-phosphatidyltransferase, mitochondrial (PGS1); EC 2.7.8.5
6. Water + PGP(i-12:0/a-13:0) => PG(i-12:0/a-13:0) + Phosphate; catalysed by Phosphatidylglycerophosphatase and protein-tyrosine phosphatase 1 (PTPMT1)
7. PG(i-12:0/a-13:0) + CDP-DG(i-16:0/a-15:0) => Cytidine monophosphate + CL(i-12:0/a-13:0/i-16:0/a-15:0); catalysed by Cardiolipin synthase (CRLS1)

Linked pathways:
Glycolysis via Dihydroxyacetone phosphate

References:
PMID 16678169, PMID 21173190, PMID 22409430, PMID 18238778, PMID 16460752, PMID 24549054, PMID 7772607, PMID 14702039, PMID 17974005